Cardiolipin Biosynthesis CL(12:0/14:1(11Z)/16:1(9Z)/28:1(9Z)) (PW006472)

Organism: Saccharomyces cerevisiae S288C
Source: YMDB

Proteins
Probable 1-acyl-sn-glycerol-3-phosphate acyltransferase (SLC1, YDL052C, P33333); Glycerol-3-phosphate O-acyltransferase 1 (GPT1, YBL011W, P32784); Glycerol-3-phosphate O-acyltransferase 2 (GPT2, YKR067W, P36148); Lysophospholipid acyltransferase (ALE1, YOR175C, Q08548); CDP-diacylglycerol--glycerol-3-phosphate 3-phosphatidyltransferase (PGS1, YCL004W, P25578); Phosphatidate cytidylyltransferase (CDS1, YBR029C, P38221); Cardiolipin synthase (CRD1, YDL142C, Q07560); Lipase 5 (TGL5, YOR081C, Q12043); Lipase 4 (TGL4, YKR089C, P36165); Phosphatidylglycerophosphatase GEP4, mitochondrial (GEP4, YHR100C, P38812); Taz1p (N1NWI7); Cld1p (N1P9W4); Mitochondrial distribution and morphology protein 35 (MDM35, YKL053C-A, O60200); Mitochondrial distribution and morphology protein 10 (MDM10, YAL010C, P18409); Maintenance of mitochondrial morphology protein 1 (MMM1, YLL006W, P41800); Mitochondrial distribution and morphology protein 34 (MDM34, YGL219C, P53083); Phosphatidate cytidylyltransferase, mitochondrial (TAM41, YGR046W, P53230); Protein UPS1, mitochondrial (UPS1, YLR193C, Q05776); Lysophosphatidic acid:oleoyl-CoA acyltransferase 1 (LOA1, YPR139C, Q06508); Mitochondrial distribution and morphology protein 12 (MDM12, YOL009C, Q92328)

Metabolites
Coenzyme A; Glycerol 3-phosphate; Pyrophosphate; LPA(16:0/0:0); Cytidine triphosphate; Palmityl-CoA; Dihydroxyacetone phosphate; Cytidine monophosphate; NADPH; NADP; hexadec-2-enoyl-CoA; palmitoyl-CoA; hydron; water; phosphate; PA(16:0/16:1(9Z)); CL(12:0/14:1(11Z)/16:1(9Z)/28:1(9Z)); 1-MLCL(0:0/16:0/16:0/16:0); 2-MLCL(16:0/16:0/16:0/0:0); CDP-DG(12:0/14:1(11Z)); CDP-DG(16:1(9Z)/28:1(9Z)); PA(12:0/14:1(11Z)); PGP(16:0/16:0); PG(16:0/16:0); Glycerone phosphate

Reactions of these enzymes among the pathway's metabolites
1. PA(12:0/14:1(11Z)) + Hydrogen Ion + Cytidine triphosphate => Pyrophosphate + CDP-DG(12:0/14:1(11Z)); enzyme: Phosphatidate cytidylyltransferase (CDS1), Phosphatidate cytidylyltransferase, mitochondrial (TAM41)
2. CDP-DG(12:0/14:1(11Z)) + Glycerol 3-phosphate => PGP(16:0/16:0) + Hydrogen Ion + Cytidine monophosphate; enzyme: CDP-diacylglycerol--glycerol-3-phosphate 3-phosphatidyltransferase (PGS1)
3. PGP(16:0/16:0) + water => phosphate + PG(16:0/16:0); enzyme: Phosphatidylglycerophosphatase GEP4, mitochondrial (GEP4)
4. PG(16:0/16:0) + CDP-DG(16:1(9Z)/28:1(9Z)) => Cytidine monophosphate + Hydrogen Ion + CL(12:0/14:1(11Z)/16:1(9Z)/28:1(9Z)); enzyme: Cardiolipin synthase (CRD1)
5. CL(12:0/14:1(11Z)/16:1(9Z)/28:1(9Z)) => 1-MLCL(0:0/16:0/16:0/16:0); enzyme: Cld1p (N1P9W4)
6. 2-MLCL(16:0/16:0/16:0/0:0) => CL(12:0/14:1(11Z)/16:1(9Z)/28:1(9Z)); enzyme: Taz1p (N1NWI7)